One subsystem of EX_glcn_e10.0-EX_tyr__L_e15.0Context_Model (extrevaro/e-merlin), a genome-scale metabolic model of Escherichia coli str. K-12 substr. MG1655: 11 reactions and 10 genes.
The model file names no subsystems; reactions are grouped by the subsystem or pathway that their identifiers have in BiGG, VMH, KEGG or MetaCyc, so a group may be only a fragment of its pathway.

1. Murein polymerizing transglycosylase
   2 Undecaprenyl-diphospho-N-acetylmuramoyl-(N-acetylglucosamine)-L-ala-D-glu-meso-2,6-diaminopimeloyl-D-ala-D-ala [cytosol] → 2 H+ [cytosol] + Two linked disacharide pentapeptide murein units (uncrosslinked, middle of chain) [periplasm] + 2 Undecaprenyl diphosphate [cytosol]
   Genes: (mrcB and murJ) or (murJ and pbpC) or (murJ and mrcA)

2. Murein crosslinking transpeptidase 1A:(A2pm->D-ala) (periplasm)
   Two linked disacharide pentapeptide murein units (uncrosslinked, middle of chain) → D-Alanine + Two disacharide linked murein units, pentapeptide crosslinked tetrapeptide (A2pm->D-ala) (middle of chain)  (periplasm)
   Genes: ftsI or mrcB or mrdA or mrcA

3. Murein D,D-carboxypeptidase (murein5px4p) (periplasm), EC 3.4.16.4
   H2O + Two disacharide linked murein units, pentapeptide crosslinked tetrapeptide (A2pm->D-ala) (middle of chain) → D-Alanine + Two disacharide linked murein units, tetrapeptide corsslinked tetrapeptide (A2pm->D-ala) (middle of chain)  (periplasm)
   Genes: dacA or dacC or dacD or dacB

4. Murein L,D-carboxypeptidase (murein5px4p) (periplasm), EC 3.4.17.13
   H2O + Two disacharide linked murein units, pentapeptide crosslinked tetrapeptide (A2pm->D-ala) (middle of chain) → D-Alanyl-D-alanine + Two disacharide linked murein units, tripeptide crosslinked tetrapeptide (A2pm->D-ala) (middle of chain)  (periplasm)

5. Murein crosslinking transpeptidase 1B:(A2pm->A2pm) (periplasm)
   Two linked disacharide pentapeptide murein units (uncrosslinked, middle of chain) → D-Alanyl-D-alanine + Two disacharide linked murein units, pentapeptide corsslinked tripeptide (A2pm->A2pm) (middle of chain)  (periplasm)
   Genes: mrcB or mrcA

6. Murein L,D-carboxypeptidase (murein5px3p) (periplasm), EC 3.4.17.13
   H2O + Two disacharide linked murein units, pentapeptide corsslinked tripeptide (A2pm->A2pm) (middle of chain) → D-Alanyl-D-alanine + Two disacharide linked murein units, tripeptide crosslinked tripeptide (A2pm->A2pm) (middle of chain)  (periplasm)

7. Murein D,D-carboxypeptidase (murein5p5p) (periplasm), EC 3.4.16.4
   H2O + Two linked disacharide pentapeptide murein units (uncrosslinked, middle of chain) → D-Alanine + Two linked disacharide pentapeptide and tetrapeptide murein units (uncrosslinked, middle of chain)  (periplasm)
   Genes: dacA or dacC or dacD or dacB

8. Murein D,D-carboxypeptidase (murein5p4p) (periplasm), EC 3.4.16.4
   H2O + Two linked disacharide pentapeptide and tetrapeptide murein units (uncrosslinked, middle of chain) → D-Alanine + Two linked disacharide tetrapeptide murein units (uncrosslinked, middle of chain)  (periplasm)
   Genes: dacA or dacC or dacD or dacB

9. Murein polymerizing transglycosylase 2 (three linked units)
   Two linked disacharide pentapeptide murein units (uncrosslinked, middle of chain) [periplasm] + Undecaprenyl-diphospho-N-acetylmuramoyl-(N-acetylglucosamine)-L-ala-D-glu-meso-2,6-diaminopimeloyl-D-ala-D-ala [cytosol] → H+ [cytosol] + Three linked disacharide pentapeptide murein units (uncrosslinked, middle of chain) [periplasm] + Undecaprenyl diphosphate [cytosol]
   Genes: (mrcB and murJ) or (murJ and pbpC) or (murJ and mrcA)

10. Murein crosslinking transpeptidase 1A:(A2pm->D-ala) (periplasm)
   Three linked disacharide pentapeptide murein units (uncrosslinked, middle of chain) → 2 D-Alanine + Three disacharide linked murein units (pentapeptide crosslinked tetrapeptide (A2pm->D-ala) tetrapeptide corsslinked tetrapeptide (A2pm->D-ala)) (middle of chain)  (periplasm)
   Genes: ftsI or mrcB or mrdA or mrcA

11. Murein D,D-carboxypeptidase (murein5px4px4p) (periplasm), EC 3.4.16.4
   H2O + Three disacharide linked murein units (pentapeptide crosslinked tetrapeptide (A2pm->D-ala) tetrapeptide corsslinked tetrapeptide (A2pm->D-ala)) (middle of chain) → D-Alanine + Three disacharide linked murein units (tetrapeptide crosslinked tetrapeptide (A2pm->D-ala) & tetrapeptide corsslinked tetrapeptide (A2pm->D-ala)) (middle of chain)  (periplasm)
   Genes: dacA or dacC or dacD or dacB

Subsystem: Murein Biosynthesis